Vitamin B6 metabolism in Streptococcus ictaluri 707-05
Subsystem of 764299.3 (emmamglass/ProbioticsAndWomensHealth), a genome-scale metabolic model of Streptococcus ictaluri 707-05. It holds 7 reactions and 6 genes.
The model file names no subsystems; reactions are grouped by the subsystem or pathway that their identifiers have in BiGG, VMH, KEGG or MetaCyc, so a group may be only a fragment of its pathway.
Identifiers like sga:GALLO_0247 are KEGG genes, often of other species, which seem to stand in for this genome's matching genes.

1. 2.7.1.35 (Plastidal), EC 2.7.1.-
   Pyridoxol + ATP <=> Pyridoxine phosphate + ADP + H+  (cytosol)
   Genes: sga:GALLO_0247 or sds:SDEG_0321 or seq:SZO_10100

2. 2.7.1.35 (Plastidal)
   PM + ATP <=> Pyridoxamine phosphate + ADP + H+  (cytosol)
   Genes: sga:GALLO_0247 or sds:SDEG_0321 or seq:SZO_10100

3. PYRIDOXINE-4-DEHYDROGENASE-RXN, EC 1.1.1.65
   NADP + Pyridoxol <=> NADPH + H+ + Pyridoxal  (cytosol)
   Genes: sali:L593_11505

4. Rxnbwi-11.D, EC 2.7.1.35
   Pyridoxal + ATP <=> Pyridoxal phosphate + ADP + H+  (cytosol)
   Genes: sga:GALLO_0247 or sds:SDEG_0321 or seq:SZO_10100

5. NAD-dependent threonine 4-phosphate dehydrogenase, EC 1.1.1.262
   4-(Phosphonooxy)-threonine + NAD <=> 2-Amino-3-oxo-4-phosphonooxybutyrate + NADH + H+  (cytosol)
   Genes: rhj:HZY79_12550

6. rxn05116
   H+ + 2-Amino-3-oxo-4-phosphonooxybutyrate => 3-Amino-2-oxopropyl phosphate + CO2  (cytosol)
   Genes: rhj:HZY79_12550

7. O-Phospho-4-hydroxy-L-threonine:2-oxoglutarate aminotransferase, EC 2.6.1.52
   4-(Phosphonooxy)-threonine + 2-Oxoglutarate <=> 2-Oxo-3-hydroxy-4-phosphobutanoate + L-Glutamate  (cytosol)
   Genes: sub:SUB0445

Genes: sga:GALLO_0247, sds:SDEG_0321, seq:SZO_10100, sali:L593_11505, rhj:HZY79_12550, sub:SUB0445